Psychrobacter_sp__A19_bc63__testmultiplegenomes_RAST_fbamodel_SEED_model (TheMEMOLab/SalmonMicrobialGenomeAtlas_SMGA): Phenylalanine metabolism
Organism: Psychrobacter sp.
6 reactions and 21 genes.
The model file names no subsystems; reactions are grouped by the subsystem or pathway that their identifiers have in BiGG, VMH, KEGG or MetaCyc, so a group may be only a fragment of its pathway.

- NAD + CoA + Acetaldehyde ⇌ NADH + Acetyl-CoA + H+ in the cytosol_0. acetaldehyde:NAD+ oxidoreductase (CoA-acetylating) (EC 1.2.1.10), encoded by Psychrobacter_sp._A19_bc63__testmultiplegenomes.RAST.CDS.967 or Psychrobacter_sp._A19_bc63__testmultiplegenomes.RAST.CDS.3546 or Psychrobacter_sp._A19_bc63__testmultiplegenomes.RAST.CDS.2491 or Psychrobacter_sp._A19_bc63__testmultiplegenomes.RAST.CDS.1578 or Psychrobacter_sp._A19_bc63__testmultiplegenomes.RAST.CDS.1778 or Psychrobacter_sp._A19_bc63__testmultiplegenomes.RAST.CDS.3162.
- Acetyl-CoA + 5 H+ + Succinyl-CoA → CoA + 3-Oxoadipyl-CoA in the cytosol_0. Succinyl-CoA:acetyl-CoA C-acyltransferase (EC 2.3.1.-, 2.3.1.16, 2.3.1.174), encoded by Psychrobacter_sp._A19_bc63__testmultiplegenomes.RAST.CDS.1286.
- NAD + 4 H+ + (3S)-3-Hydroxyadipyl-CoA ⇌ NADH + 3-Oxoadipyl-CoA in the cytosol_0. (S)-3-hydroxyacyl-CoA:NAD+ oxidoreductase (EC 1.1.1.157, 1.1.1.35), encoded by Psychrobacter_sp._A19_bc63__testmultiplegenomes.RAST.CDS.811 and (Psychrobacter_sp._A19_bc63__testmultiplegenomes.RAST.CDS.1285 or Psychrobacter_sp._A19_bc63__testmultiplegenomes.RAST.CDS.811 or Psychrobacter_sp._A19_bc63__testmultiplegenomes.RAST.CDS.3025 or Psychrobacter_sp._A19_bc63__testmultiplegenomes.RAST.CDS.3024).
- O2 + L-Phenylalanine + Tetrahydrobiopterin → H2O + L-Tyrosine + Dihydrobiopterin in the cytosol_0. L Phenylalanine tetrahydrobiopterin oxygen oxidoreductase 4 hydroxylating (EC 1.14.16.1), encoded by Psychrobacter_sp._A19_bc63__testmultiplegenomes.RAST.CDS.1835.
- 2-Oxoglutarate + L-Phenylalanine ⇌ L-Glutamate + Phenylpyruvate in the cytosol_0. L-Phenylalanine:2-oxoglutarate aminotransferase (EC 2.6.1.1, 2.6.1.5, 2.6.1.57), encoded by Psychrobacter_sp._A19_bc63__testmultiplegenomes.RAST.CDS.1838 or (Psychrobacter_sp._A19_bc63__testmultiplegenomes.RAST.CDS.1873 and Psychrobacter_sp._A19_bc63__testmultiplegenomes.RAST.CDS.2978) or (Psychrobacter_sp._A19_bc63__testmultiplegenomes.RAST.CDS.824 or Psychrobacter_sp._A19_bc63__testmultiplegenomes.RAST.CDS.2014 or Psychrobacter_sp._A19_bc63__testmultiplegenomes.RAST.CDS.826 or Psychrobacter_sp._A19_bc63__testmultiplegenomes.RAST.CDS.3467 or Psychrobacter_sp._A19_bc63__testmultiplegenomes.RAST.CDS.825).
- O2 + Phenylpyruvate → CO2 + 2-Hydroxyphenylacetate in the cytosol_0. Phenylpyruvate:oxygen oxidoreductase (hydroxylating,decarboxylating) (EC 1.13.11.27), encoded by Psychrobacter_sp._A19_bc63__testmultiplegenomes.RAST.CDS.1836.